SRR9205836.asm1 (Gibbons-Lab/2021_microbiome_course_data): Xenobiotic tolerance
Organism: an organism or community that the file does not name
11 reactions and 3 genes.
The model file names no subsystems; reactions are grouped by the subsystem or pathway that their identifiers have in BiGG, VMH, KEGG or MetaCyc, so a group may be only a fragment of its pathway.

reaction | equation | compartment | EC | gene rule | PMID
TNT nitroreductase 4 Hydroxylamino 2 6 dinitrotoluene | H+ + 2 Nicotinamide adenine dinucleotide phosphate - reduced + 2 4 6 Trinitrotoluene → 4 Hydroxylamino 2 6 dinitrotoluene + H2O + 2 Nicotinamide adenine dinucleotide phosphate | cytosol | - | k141_60_284 | -
2 4 6 dinitrotoluene meisenheimer dihydrideTNT derived hydroxylamines condensation | 4 Hydroxylamino 2 6 dinitrotoluene + 2 4 6 trinitrotoluene Meisenheimer dihydride complex → N N bis 3 5 dinitrotolyl amine + H2O + Nitrite | cytosol | - | none (spontaneous) | -
N N bis 3 5 dinitrotolyl  amine extrusion pump | N N bis 3 5 dinitrotolyl amine [cytosol] + H+ [periplasm] → N N bis 3 5 dinitrotolyl amine [extracellular space] + H+ [cytosol] | several | - | k141_41_703 and k141_44_30 | -
TNT nitroreductase 4 Hydroxylamino 2 6 dinitrotoluene | H+ + 2 Nicotinamide adenine dinucleotide - reduced + 2 4 6 Trinitrotoluene → 4 Hydroxylamino 2 6 dinitrotoluene + H2O + 2 Nicotinamide adenine dinucleotide | cytosol | - | k141_60_284 | -
TNT nitroreductase 2 Hydroxylamino 4 6 dinitrotoluene | H+ + 2 Nicotinamide adenine dinucleotide phosphate - reduced + 2 4 6 Trinitrotoluene → 2 Hydroxylamino 4 6 dinitrotoluene + H2O + 2 Nicotinamide adenine dinucleotide phosphate | cytosol | - | k141_60_284 | -
2 4 6 dinitrotoluene meisenheimer dihydrideTNT derived hydroxylamines condensation | 2 Hydroxylamino 4 6 dinitrotoluene + 2 4 6 trinitrotoluene Meisenheimer dihydride complex → N 2 methyl 3 5 dinitrophenyl 4 methyl 3 5 dinitroaniline + H2O + Nitrite | cytosol | - | none (spontaneous) | -
N  2 methyl 3 5 dinitrophenyl  4 methyl 3 5 dinitroaniline extrusion pump | N 2 methyl 3 5 dinitrophenyl 4 methyl 3 5 dinitroaniline [cytosol] + H+ [periplasm] → N 2 methyl 3 5 dinitrophenyl 4 methyl 3 5 dinitroaniline [extracellular space] + H+ [cytosol] | several | - | k141_41_703 and k141_44_30 | -
TNT nitroreductase 2 Hydroxylamino 4 6 dinitrotoluene | H+ + 2 Nicotinamide adenine dinucleotide - reduced + 2 4 6 Trinitrotoluene → 2 Hydroxylamino 4 6 dinitrotoluene + H2O + 2 Nicotinamide adenine dinucleotide | cytosol | - | k141_60_284 | -
TNT nitroreductase Meisenheimer monohydride complex forming | H+ + Nicotinamide adenine dinucleotide phosphate - reduced + 2 2 4 6 Trinitrotoluene → Nicotinamide adenine dinucleotide phosphate + 2 2 4 6 Trinitrotoluene Meisenheimer monohydride complex | cytosol | - | - | -
TNT nitroreductase Meisenheimer dihydride complex forming | H+ + Nicotinamide adenine dinucleotide phosphate - reduced + 2 2 4 6 Trinitrotoluene Meisenheimer monohydride complex → Nicotinamide adenine dinucleotide phosphate + 2 2 4 6 trinitrotoluene Meisenheimer dihydride complex | cytosol | - | - | -
2 4 6 trinitrotoluene extrusion pump | H+ [periplasm] + 2 4 6 Trinitrotoluene [cytosol] → H+ [cytosol] + 2 4 6 Trinitrotoluene [extracellular space] | several | - | k141_41_703 and k141_44_30 | -